One subsystem of output (mishakula-group/BioEMMA_article), a genome-scale metabolic model of an organism or community that the file does not name: 13 reactions and 8 genes.

1. CTP: 2-C-Methyl-D-erythritol 4-phosphate cytidylyltransferase, EC 2.7.7.60
   CTP + 2-C-methyl-D-erythritol4-phosphate <=> PPi + 4--cytidine5-diphospho-2-C-methyl-D-erythritol  (cytosol)
   Genes: GJPNBCKF_00799

2. ATP:4-(Cytidine 5'-diphospho)-2-C-methyl-D-erythritol 2-phosphotransferase, EC 2.7.1.148
   ATP + 4--cytidine5-diphospho-2-C-methyl-D-erythritol => H+ + ADP + 2-phospho-4--cytidine5-diphospho-2-C-methyl-D-erythritol  (cytosol)
   Genes: GJPNBCKF_01484

3. 2-Phospho-4-(cytidine 5'-diphospho)-2-C-methyl-D-erythritol CMP-lyase (cyclizing), EC 4.6.1.12
   2-phospho-4--cytidine5-diphospho-2-C-methyl-D-erythritol => CMP + 2-C-methyl-D-erythritol2-4-cyclodiphosphate  (cytosol)
   Genes: GJPNBCKF_00798

4. 2C-methyl-D-erythritol 2,4 cyclodiphosphate dehydratase, EC 1.17.7.3
   H+ + NADH + 2-C-methyl-D-erythritol2-4-cyclodiphosphate => H2O + NAD + 1-Hydroxy-2-methyl-2-butenyl 4-diphosphate  (cytosol)
   Genes: GJPNBCKF_01234

5. isopentenyl-diphosphate:NAD(P)+ oxidoreductase, EC 1.17.7.4, 1.17.1.2
   H+ + NADPH + 1-Hydroxy-2-methyl-2-butenyl 4-diphosphate => H2O + NADP + Isopentenyldiphosphate  (cytosol)
   Genes: GJPNBCKF_01527

6. Isopentenyl-diphosphate delta3-delta2-isomerase, EC 5.3.3.2
   Isopentenyldiphosphate <=> DMAPP  (cytosol)
   Genes: GJPNBCKF_02356

7. 1-hydroxy-2-methyl-2-(E)-butenyl 4-diphosphate reductase (dmpp), EC 1.17.7.4, 1.17.1.2
   H2O + NAD + DMAPP => H+ + NADH + 1-Hydroxy-2-methyl-2-butenyl 4-diphosphate  (cytosol)
   Genes: GJPNBCKF_01527

8. dimethyallyl diphosphate:NADP+ oxidoreductase, EC 1.17.7.4, 1.17.1.2
   H+ + NADPH + 1-Hydroxy-2-methyl-2-butenyl 4-diphosphate => H2O + NADP + DMAPP  (cytosol)
   Genes: GJPNBCKF_01527

9. isopentenyl-diphosphate:NAD+ oxidoreductase, EC 1.17.7.4, 1.17.1.2
   H+ + NADH + 1-Hydroxy-2-methyl-2-butenyl 4-diphosphate => H2O + NAD + Isopentenyldiphosphate  (cytosol)
   Genes: GJPNBCKF_01527

10. (E)-4-hydroxy-3-methylbut-2-enyl-diphosphate synthase, EC 1.17.7.3
   2 H+ + 2-C-methyl-D-erythritol2-4-cyclodiphosphate + 2 Reducedferredoxin => H2O + 1-Hydroxy-2-methyl-2-butenyl 4-diphosphate + 2 Oxidizedferredoxin  (cytosol)
   Genes: GJPNBCKF_01234

11. 1-Deoxy-D-xylulose-5-phosphate pyruvate-lyase (carboxylating), EC 2.2.1.7, 4.1.3.37
   H+ + Pyruvate + Glyceraldehyde3-phosphate => CO2 + 1-deoxy-D-xylulose5-phosphate  (cytosol)
   Genes: GJPNBCKF_02491

12. 1-Deoxy-D-xylulose-5-phosphate isomeroreductase, EC 1.1.1.267
   NADP + 2-C-methyl-D-erythritol4-phosphate <=> H+ + NADPH + 1-deoxy-D-xylulose5-phosphate  (cytosol)
   Genes: GJPNBCKF_01667

13. Isopentenyl phosphate isomerase, EC 5.3.3.2
   Isopentenyl phosphate <=> DMAP  (cytosol)
   Genes: GJPNBCKF_02356

Subsystem: methylerythritol phosphate pathway I